Pathway: One carbon pool by folate - Pyrococcus furiosus COM1
KEGG pathway pfi00670
Organism: Pyrococcus furiosus COM1 (Prokaryotes > Archaea > Methanobacteriota > Pyrococcus)
Derived from the reference map by orthology, which does not show that the pathway is active here.
Class: Metabolism > Metabolism of cofactors and vitamins

[Reactions]
Tetrahydrofolate <=> 5,10-Methylenetetrahydrofolate. 5,10-Methylenetetrahydrofolate + Glycine + H2O <=> Tetrahydrofolate + L-Serine (R00945, EC 2.1.2.1). Catalysed by glycine hydroxymethyltransferase: glyA (PFC_09700).
Tetrahydrofolate <=> 5,10-Methylenetetrahydrofolate. [Protein]-S8-aminomethyldihydrolipoyllysine + Tetrahydrofolate <=> Dihydrolipoylprotein + 5,10-Methylenetetrahydrofolate + Ammonia (R04125, EC 2.1.2.10). Catalysed by glycine cleavage system T protein (aminomethyltransferase): gcvT (PFC_05920).
5,10-Methylenetetrahydrofolate <=> Tetrahydrofolate. 5,10-Methylenetetrahydrofolate + dUMP + NADPH + H+ <=> Tetrahydrofolate + dTMP + NADP+ (R06613, EC 2.1.1.148). Catalysed by thymidylate synthase (FAD): thyX (PFC_01825).
5,10-Methenyltetrahydrofolate => Folinic acid. Folinic acid <=> 5,10-Methenyltetrahydrofolate + H2O (R02300, EC 2.1.2.10). Catalysed by glycine cleavage system T protein (aminomethyltransferase): gcvT.
